ABC transporters - Clostridium botulinum A ATCC 19397
KEGG pathway cba02010
Organism: Clostridium botulinum A ATCC 19397 (Prokaryotes > Bacteria > Clostridia > Clostridium)
The steps and any description are KEGG's general ones. This genome's genes are matched to them by orthology.
Class: Environmental Information Processing > Membrane transport

The ATP-binding cassette (ABC) transporters form one of the largest known protein families, and are widespread in bacteria, archaea, and eukaryotes. They couple ATP hydrolysis to active transport of a wide variety of substrates such as ions, sugars, lipids, sterols, peptides, proteins, and drugs. The structure of a prokaryotic ABC transporter usually consists of three components; typically two integral membrane proteins each having six transmembrane segments, two peripheral proteins that bind and hydrolyze ATP, and a periplasmic (or lipoprotein) substrate-binding protein. Many of the genes for the three components form operons as in fact observed in many bacterial and archaeal genomes. On the other hand, in a typical eukaryotic ABC transporter, the membrane spanning protein and the ATP-binding protein are fused, forming a multi-domain protein with the membrane-spanning domain (MSD) and the nucleotide-binding domain (NBD).

## Interactions and regulation (reference wiring, genes placed by orthology)
Key: -> activation, -| inhibition, => induced expression, =| repressed expression, --- binding, -+- dissociation, ..> indirect effect, -/- lost interaction, ... state change.
Orthophosphate is linked to the complex of pstB + pstA + pstC + pstS (relation type not given)
Tungstate is linked to the complex of tupC + tupB + tupA (relation type not given)
Sodium cation is linked to the complex of CLB_2178 [natA] + CLB_2177 [natB] (relation type not given)
Bacitracin is linked to the complex of CLB_2227 [bcrA] + CLB_2226 [bcrB] (relation type not given)
Spermidine/Putrescine is linked to the complex of potA + potB + potCD (relation type not given)
Fe3+ is linked to the complex of CLB_1187 [afuC] + CLB_1186 [afuB] + CLB_1185 [afuA] (relation type not given)
Molybdate is linked to the complex of CLB_1509 [modC] + modB/CLB_1004 [modB] + modA/CLB_1003 [modA] (relation type not given)
Bacitracin is linked to the complex of CLB_1416 [bceA] + CLB_1417 [bceB] (relation type not given)
L-Arginine/L-Lysine/L-Histidine is linked to the complex of CLB_1958 [artP] + CLB_1957 [artQ] + CLB_1956 [artR] (relation type not given)
S-Methyl-L-cysteine is linked to the complex of CLB_1427 [yxeO] + CLB_1211 [yxeN]/CLB_1426 [yxeN] + CLB_1212 [yxeM] (relation type not given)
Maltose/Maltodextrin is linked to CLB_1536 [msmX] (relation type not given)
Betaine/Choline/L-Proline is linked to the complex of CLB_1653 [opuA] + CLB_1654 [opuC] (relation type not given)
Galactose oligosaccharide/Cyclomaltodextrin/Maltodextrin is linked to CLB_1536 [msmX] (relation type not given)
L-Valine/L-Leucine/L-Isoleucine is linked to the complex of CLB_0498 [livF] + CLB_0497 [livG] + CLB_0496 [livM] + CLB_0495 [livH] + CLB_0494 [livK] (relation type not given)
Melibiose/Raffinose/Isomaltotriose is linked to CLB_1536 [msmX] (relation type not given)
Mannitol/D-Sorbitol is linked to CLB_1536 [msmX] (relation type not given)
D-Methionine is linked to the complex of CLB_1124 [metN]/CLB_1521 [metN] + CLB_1125 [metI]/CLB_1522 [metI] + CLB_1126 [metQ]/CLB_1127 [metQ]/CLB_1523 [metQ] (relation type not given)
Sucrose/Maltose/alpha,alpha-Trehalose is linked to CLB_1536 [msmX] (relation type not given)
Oligopeptide is linked to the complex of CLB_3181 [oppF] + CLB_3182 [oppD] + CLB_3183 [oppC] + CLB_3184 [oppB] + CLB_3185 [oppA]/CLB_3321 [oppA] (relation type not given)
Cellobiose is linked to CLB_1536 [msmX] (relation type not given)
alpha-1,5-L-Arabinobiose/alpha-1,5-L-Arabinotriose/alpha-1,5-L-Arabinotetraose is linked to CLB_1536 [msmX] (relation type not given)
Chitobiose is linked to CLB_1536 [msmX] (relation type not given)
D-Glucose/D-Mannose is linked to CLB_1536 [msmX] (relation type not given)
Adenosine/Inosine/Uridine is linked to the complex of CLB_0260 [bmpA] + CLB_0263 [nupC] + CLB_0261 [nupA] + CLB_0262 [nupB] (relation type not given)
Zinc cation is linked to the complex of CLB_1388 [znuC] + CLB_1387 [znuB] + CLB_1389 [znuA] (relation type not given)
Cobalt ion is linked to the complex of cbiQ + cbiM + cbiN (relation type not given)
Nickel is linked to the complex of cbiQ + cbiM (relation type not given)
Biotin is linked to CLB_0946 [bioY]/CLB_2201 [bioY] (relation type not given)
Biotin is linked to the complex of CLB_1911 [ecfT]/CLB_2016 [ecfT]/CLB_3504 [ecfT] + CLB_3506 [ecfA1] + CLB_0946 [bioY]/CLB_2201 [bioY] + CLB_3505 [ecfA2] (relation type not given)

## Genes
tupA (CLB_1884): tungstate ABC transporter, tungstate-binding protein [K05772]
tupB (CLB_1883): putative tungstate ABC transporter, permease protein TupB [K05773]
tupC (CLB_1882): putative tungstate ABC transporter, ATP-binding protein TupC [K06857; EC 7.3.2.6]
CLB_1003: putative anion ABC transporter, solute-binding protein [K02020]
modA (CLB_1507): molybdate ABC transporter, periplasmic molybdate-binding protein [K02020]
CLB_1004: putative anion ABC transporter, permease protein [K02018]
modB (CLB_1508): molybdate ABC transporter, permease protein [K02018]
CLB_1509: putative molybdate ABC transporter, ATP-binding protein [K02017; EC 7.3.2.5]
CLB_1185: ABC transporter, substrate-binding protein [K02012]
CLB_1186: ABC transporter, permease protein [K02011]
CLB_1187: ABC transporter, ATP-binding protein [K02010; EC 7.2.2.7]
potCD (CLB_0604): spermidine/putrescine transport system permease protein PotC/spermidine/putrescine-binding periplasmic protein PotD [K11069, K11070]
potB (CLB_0603): spermidine/putrescine ABC transporter, permease protein PotB [K11071]
potA (CLB_0602): spermidine/putrescine ABC transporter, ATP-binding protein [K11072; EC 7.6.2.11]
CLB_1654: glycine betaine/L-proline ABC transporter, permease/glycine betaine/L-proline-binding protein [K05845, K05846]
CLB_1653: glycine betaine/L-proline ABC transporter, ATP-binding protein [K05847; EC 7.6.2.9]
CLB_1536: carbohydrate uptake ABC transporter, CUT1 family, ATP-binding protein [K10112; EC 7.5.2.-]
CLB_0260: lipoprotein, bmp family [K07335]
CLB_0262: sugar ABC transporter, permease protein [K23535]
CLB_0263: sugar ABC transporter, permease protein [K23536]
CLB_0261: sugar ABC transporter, ATP-binding protein [K23537]
pstS (CLB_2402): phosphate ABC transporter, phosphate-binding protein [K02040]
pstC (CLB_2401): phosphate ABC transporter, permease protein PstC [K02037]
pstA (CLB_2400): phosphate ABC transporter, permease protein PstA [K02038]
pstB (CLB_2399): phosphate ABC transporter, ATP-binding protein [K02036; EC 7.3.2.1]
CLB_1212: polar amino acid uptake ABC transporter, PAAT family, amino acid-binding protein [K16961]
CLB_1211: amino acid ABC transporter, permease protein, His/Glu/Gln/Arg/opine family [K16962]
CLB_1426: amino acid ABC transporter, permease protein, His/Glu/Gln/Arg/opine family [K16962]
CLB_1427: polar amino acid uptake family ABC transporter, PAAT family, ATP-binding protein [K16963]
CLB_1958: polar amino acid uptake ABC transporter, PAAT family, amino acid-binding protein [K23059]
CLB_1957: amino acid ABC transporter, permease protein, His/Glu/Gln/Arg/opine family [K17077]
CLB_1956: polar amino acid uptake family ABC transporter, PAAT family, ATP-binding protein [K23060; EC 7.4.2.1]
CLB_0494: putative high-affinity branched-chain amino acid ABC transporter, amino acid-binding protein [K01999]
CLB_0495: high-affinity branched-chain amino acid ABC transporter, permease protein [K01997]
CLB_0496: putative high-affinity branched-chain amino acid ABC transporter, permease protein [K01998]
CLB_0497: putative high-affinity branched chain amino acid ABC transporter, ATP-binding protein [K01995]
CLB_0498: putative high-affinity branched chain amino acid ABC transporter, ATP-binding protein [K01996]
CLB_1126: lipoprotein, NLPA family [K02073]
CLB_1127: lipoprotein, NLPA family [K02073]
CLB_1523: lipoprotein, NLPA family [K02073]
CLB_1125: methionine ABC transporter, MUT family, permease protein [K02072]
CLB_1522: methionine ABC transporter, MUT family, permease protein [K02072]
CLB_1124: methionine ABC transporter, MUT family, ATP-binding protein [K02071]
CLB_1521: methionine ABC transporter, MUT family, ATP-binding protein [K02071]
CLB_3185: oligopeptide/dipeptide ABC transporter, oligopeptide/dipeptide-binding protein [K15580]
CLB_3321: bacterial extracellular solute-binding protein, family 5 [K15580]
CLB_3184: oligopeptide/dipeptide ABC transporter, permease protein [K15581]
CLB_3183: oligopeptide/dipeptide ABC transporter, permease protein [K15582]
CLB_3182: oligopeptide/dipeptide ABC transporter, ATP-binding protein [K15583]
CLB_3181: oligopeptide/dipeptide ABC transporter, ATP-binding protein [K10823]
CLB_1389: periplasmic solute binding protein family [K09815]
CLB_1387: putative metal ion ABC transporter, permease protein [K09816]
CLB_1388: putative metal ion ABC transporter, ATP-binding protein [K09817; EC 7.2.2.20]
cbiN (CLB_0958): cobalt transport protein [K02009]
cbiM (CLB_0957): cobalamin biosynthesis protein CbiM [K02007]
cbiQ (CLB_0959): cobalt ABC transporter, permease protein CbiQ [K02008]
CLB_0946: BioY family protein [K03523]
CLB_2201: BioY family protein [K03523]
CLB_1911: putative ABC transporter, permease protein [K16785]
CLB_2016: putative ABC transporter, permease protein [K16785]
CLB_3504: cobalt transport permease, CbiQ family [K16785]
CLB_3506: putative cobalt ABC transporter, ATP-binding protein [K16786; EC 7.-.-.-]
CLB_3505: putative cobalt ABC transporter, ATP-binding protein [K16787; EC 7.-.-.-]
CLB_2177: putative sodium extrusion protein NatB [K09696]
CLB_2178: putative sodium extrusion ATP-binding protein NatA [K09697; EC 7.2.2.4]
CLB_2226: putative membrane protein [K19310]
CLB_2227: antibiotic ABC transporter, ATP-binding protein [K19309]
CLB_1417: peptide ABC transporter, Pep4E family, permease protein [K11632]
CLB_1416: peptide ABC transporter, Pep4E family, ATP-binding protein [K11631]
CLB_1603: putative lantibiotic ABC transporter, permease protein [K20491]
CLB_1604: putative lantibiotic ABC transporter, permease protein [K20492]
CLB_1602: antibiotic ABC transporter, ATP-binding protein [K20490]
CLB_3446: efflux ABC transporter, permease protein, FtsX family [K09811]
ftsE (CLB_3447): cell division ATP-binding protein FtsE [K09812]
CLB_2731: ABC transporter, permease protein [K16919]
CLB_2732: ABC transporter, ATP-binding protein [K16921]
CLB_1090: ABC transporter ATP-binding/permease protein [K14698; EC 7.-.-.-]
CLB_1619: ABC transporter ATP-binding/permease protein [K14698; EC 7.-.-.-]
CLB_2223: putative ABC transporter, ATP-binding/permease protein [K14698; EC 7.-.-.-]
CLB_1091: ABC transport ATP-binding/permease protein [K14699; EC 7.-.-.-]
CLB_1620: ABC transporter ATP-binding/permease protein [K14699; EC 7.-.-.-]
CLB_2222: ABC transporter, ATP-binding protein [K14699; EC 7.-.-.-]
CLB_1870: putative ABC transporter, ATP-binding/permease protein [K18887]
CLB_1892: ABC transporter, ATP-binding/permease protein [K18887]
CLB_1869: ABC transporter, ATP-binding/permease protein [K18888]
CLB_1891: putative ABC transporter, ATP-binding/permease protein [K18888]
CLB_2802: drug resistance ABC transporter, RA2 family, ATP-binding protein [K19350]

## Compounds on the reference map, across all species
Orthophosphate; L-Glutamate; D-Glucose; Heme; Manganese; Glycine; Zinc cation; L-Alanine; L-Lysine; L-Aspartate; Glutathione; Sulfate; L-Arginine; L-Glutamine; L-Serine; Copper; L-Ornithine; L-Phenylalanine; Urea; Nitrite; Sucrose; sn-Glycerol 3-phosphate; D-Fructose; Oligopeptide; Dipeptide; Choline; Glycerol; Biotin; D-Ribose; L-Leucine; Putrescine; L-Histidine; myo-Inositol; N-Acetyl-D-glucosamine; L-Proline; L-Amino acid; D-Mannose; Cobalt ion; D-Xylose; L-Valine; Cellobiose; L-Threonine; Maltose; Adenosine; Lactose; Nitrate; Taurine; Riboflavin; L-Arabinose; HCO3-; Nickel; Inosine; Uridine; Spermidine; Thiosulfate; Deoxyguanosine; D-Galacturonate; Lipopolysaccharide; Thiamine; Xylitol; Guanosine; Mannitol; L-Isoleucine; 5-Aminolevulinate; Pectate; Cytidine; Carnitine; L-Cystine; Raffinose; Erythritol; Deoxyuridine; Deoxyadenosine; Betaine; D-Sorbitol; D-Methionine; Phospholipid; Deoxycytidine; Choline sulfate; Cyclomaltodextrin; alpha,alpha-Trehalose; Orthophosphoric monoester; Hydroxyproline; Inositol 1-phosphate; 4-Trimethylammoniobutanoate; 4-Amino-5-hydroxymethyl-2-methylpyrimidine; Sodium cation; Cyanate; D-Allose; Phthalate; Xylobiose; Bacitracin; Chitobiose; Nopaline; D-Rhamnose; Xanthosine; Lipoprotein; Maltotriose; Maltodextrin; Oleandomycin; Isomaltotriose; Digalacturonate; 2-Aminoethylphosphonate; Galactose oligosaccharide; Methyl beta-D-galactoside; (E)-4-(Trimethylammonio)but-2-enoate; Octopine; Ciprofloxacin; Melibiose; Deoxyinosine; Vitamin B12; Fe(III)hydroxamate; Fe(III)dicitrate; Fe-enterobactin; Molybdate; Norfloxacin; Capsular polysaccharide; Lipo-oligosaccharide; Teichoic acid; Hemine; Sparfloxacin; Moxifloxacin; Polymyxin B; Colistin sulfate; Fe2+; Fe3+; Alkanesulfonate; Coelichelin; AI-2; Mannopine; Nickel(2+); N-Formyl-4-amino-5-aminomethyl-2-methylpyrimidine; alpha-1,5-L-Arabinobiose; alpha-1,5-L-Arabinotriose; alpha-1,5-L-Arabinotetraose; Aldotetraouronic acid; Tungstate; D-Galactofuranose; S-Methyl-L-cysteine; Maltotetraose
